GCF_042849295.1 (pascalaldo/bigg_models_data): PHAs Metabolism
Organism: an organism or community that the file does not name
4 reactions.
The model file names no subsystems; reactions are grouped by the subsystem or pathway that their identifiers have in BiGG, VMH, KEGG or MetaCyc, so a group may be only a fragment of its pathway.

- (R)-3-Hydroxyoctanoyl-[acyl-carrier protein] + Coenzyme A <=> Acyl carrier protein + (R)-Hydroxyoctanoyl-CoA in the cytosol. 3 Hydroxyacyl ACPCoA Transacylase, no gene assigned. MetaNetX MNXR94875.
- (R)-Hydroxyoctanoyl-CoA <=> H2O + Trans-Oct-2-enoyl-CoA in the cytosol. 3 hydroxyacyl Coa dehydratase   3R  3 hydroxyoctanoyl CoA, no gene assigned.
- 3 Hydroxy 4Z decenic acid + ATP + Coenzyme A => 3 Hydroxy 4Z decenoyl CoA + AMP + Diphosphate in the cytosol. R 3 Hydroxyacid Acyl CoA Synthetase  C101, no gene assigned.
- 3 Hydroxy 4Z decenoyl CoA <=> 2 trans 4 cis decadienoyl CoA + H2O in the cytosol. 3 hydroxyacyl Coa dehydratase   R  3 hydroxy  4Z  decenyl CoA, no gene assigned.